Pathway: Biosynthesis of secondary metabolites - Streptococcus ruminantium (part 1 of 2)
KEGG pathway srq01110
Organism: Streptococcus ruminantium (Prokaryotes > Bacteria > Bacilli > Streptococcus)
Genes are placed on KEGG's reference pathway by orthology. The organism may not use every step.
Class: Pathway map

## Valine/isoleucine biosynthesis, pyruvate => valine / 2-oxobutanoate => isoleucine (module M00019, complete in this genome)
(1) Pyruvate <=> (S)-2-Acetolactate. (S)-2-Acetolactate + CO2 <=> 2 Pyruvate (R00226, EC 2.2.1.6). Catalysed by acetolactate synthase I/II/III large subunit: SR187_8585; acetolactate synthase I/III small subunit: SR187_8580.
(2) (S)-2-Acetolactate <=> 3-Hydroxy-3-methyl-2-oxobutanoic acid (R05071, EC 1.1.1.86). Catalysed by ketol-acid reductoisomerase: SR187_8570.
(3) 3-Hydroxy-3-methyl-2-oxobutanoic acid <=> (R)-2,3-Dihydroxy-3-methylbutanoate. (R)-2,3-Dihydroxy-3-methylbutanoate + NADP+ <=> 3-Hydroxy-3-methyl-2-oxobutanoic acid + NADPH + H+ (R04440, EC 1.1.1.86). Catalysed by ketol-acid reductoisomerase: SR187_8570.
Alternative to steps 2-3: (S)-2-Acetolactate => (R)-2,3-Dihydroxy-3-methylbutanoate. (R)-2,3-Dihydroxy-3-methylbutanoate + NADP+ <=> (S)-2-Acetolactate + NADPH + H+ (R04439, EC 1.1.1.86). Catalysed by ketol-acid reductoisomerase: SR187_8570.
(4) (R)-2,3-Dihydroxy-3-methylbutanoate <=> 3-Methyl-2-oxobutanoic acid. (R)-2,3-Dihydroxy-3-methylbutanoate <=> 3-Methyl-2-oxobutanoic acid + H2O (R04441, EC 4.2.1.9). Catalysed by dihydroxy-acid dehydratase: SR187_8590.
(5) 3-Methyl-2-oxobutanoic acid <=> L-Valine. L-Valine + 2-Oxoglutarate <=> 3-Methyl-2-oxobutanoic acid + L-Glutamate (R01214, EC 2.6.1.42). Catalysed by branched-chain amino acid aminotransferase: SR187_5495.
(6) New starting compound: 2-Oxobutanoate <=> (S)-2-Aceto-2-hydroxybutanoate. Pyruvate + 2-Oxobutanoate <=> (S)-2-Aceto-2-hydroxybutanoate + CO2 (R08648, EC 2.2.1.6). Catalysed by acetolactate synthase I/II/III large subunit: SR187_8585; acetolactate synthase I/III small subunit: SR187_8580.
(7) (S)-2-Aceto-2-hydroxybutanoate <=> (R)-3-Hydroxy-3-methyl-2-oxopentanoate (R05069, EC 1.1.1.86). Catalysed by ketol-acid reductoisomerase: SR187_8570.
(8) (R)-3-Hydroxy-3-methyl-2-oxopentanoate <=> (R)-2,3-Dihydroxy-3-methylpentanoate. (R)-2,3-Dihydroxy-3-methylpentanoate + NADP+ <=> (R)-3-Hydroxy-3-methyl-2-oxopentanoate + NADPH + H+ (R05068, EC 1.1.1.86). Catalysed by ketol-acid reductoisomerase: SR187_8570.
(9) (R)-2,3-Dihydroxy-3-methylpentanoate <=> (S)-3-Methyl-2-oxopentanoic acid. (R)-2,3-Dihydroxy-3-methylpentanoate <=> (S)-3-Methyl-2-oxopentanoic acid + H2O (R05070, EC 4.2.1.9). Catalysed by dihydroxy-acid dehydratase: SR187_8590.
(10) (S)-3-Methyl-2-oxopentanoic acid <=> L-Isoleucine. L-Isoleucine + 2-Oxoglutarate <=> (S)-3-Methyl-2-oxopentanoic acid + L-Glutamate (R02199, EC 2.6.1.42). Catalysed by branched-chain amino acid aminotransferase: SR187_5495.

## Threonine biosynthesis, aspartate => homoserine => threonine (module M00018, complete in this genome)
(1) L-Aspartate <=> 4-Phospho-L-aspartate. ATP + L-Aspartate <=> ADP + 4-Phospho-L-aspartate (R00480, EC 2.7.2.4). Catalysed by aspartate kinase: SR187_8120.
(2) 4-Phospho-L-aspartate <=> L-Aspartate 4-semialdehyde. L-Aspartate 4-semialdehyde + Orthophosphate + NADP+ <=> 4-Phospho-L-aspartate + NADPH + H+ (R02291, EC 1.2.1.11). Catalysed by aspartate-semialdehyde dehydrogenase: SR187_5605.
(3) L-Aspartate 4-semialdehyde <=> L-Homoserine. L-Homoserine + NAD+ <=> L-Aspartate 4-semialdehyde + NADH + H+ (R01773, EC 1.1.1.3). Catalysed by homoserine dehydrogenase: SR187_5350. Alternatively: L-Homoserine + NADP+ <=> L-Aspartate 4-semialdehyde + NADPH + H+ (R01775, EC 1.1.1.3). Catalysed by homoserine dehydrogenase: SR187_5350.
(4) L-Homoserine <=> O-Phospho-L-homoserine. ATP + L-Homoserine <=> ADP + O-Phospho-L-homoserine (R01771, EC 2.7.1.39). Catalysed by homoserine kinase: SR187_5345.
(5) O-Phospho-L-homoserine <=> L-Threonine. O-Phospho-L-homoserine + H2O <=> L-Threonine + Orthophosphate (R01466, EC 4.2.3.1). Catalysed by threonine synthase: SR187_1450.

## dTDP-L-Rha biosynthesis, Glc-1P => dTDP-L-Rha (module M00793, complete in this genome)
(1) D-Glucose 1-phosphate <=> dTDP-glucose. dTTP + D-Glucose 1-phosphate <=> Diphosphate + dTDP-glucose (R02328, EC 2.7.7.24). Catalysed by glucose-1-phosphate thymidylyltransferase: SR187_6325.
(2) dTDP-glucose <=> dTDP-4-oxo-6-deoxy-D-glucose. dTDP-glucose <=> dTDP-4-oxo-6-deoxy-D-glucose + H2O (R06513, EC 4.2.1.46). Catalysed by dTDP-glucose 4,6-dehydratase: SR187_6310.
(3) dTDP-4-oxo-6-deoxy-D-glucose <=> dTDP-4-dehydro-beta-L-rhamnose (R06514, EC 5.1.3.13). Catalysed by dTDP-4-dehydrorhamnose 3,5-epimerase: SR187_6320.
(4) dTDP-4-dehydro-beta-L-rhamnose <=> dTDP-L-rhamnose. dTDP-L-rhamnose + NADP+ <=> dTDP-4-dehydro-beta-L-rhamnose + NADPH + H+ (R02777, EC 1.1.1.133). Catalysed by dTDP-4-dehydrorhamnose reductase: SR187_6305.

## C10-C20 isoprenoid biosynthesis, bacteria (module M00364, complete in this genome)
(1) Dimethylallyl diphosphate + Isopentenyl diphosphate <=> Geranyl diphosphate. Dimethylallyl diphosphate + Isopentenyl diphosphate <=> Diphosphate + Geranyl diphosphate (R01658, EC 2.5.1.1). Catalysed by geranylgeranyl diphosphate synthase, type II: SR187_2450.
(2) Geranyl diphosphate + Isopentenyl diphosphate <=> trans,trans-Farnesyl diphosphate. Geranyl diphosphate + Isopentenyl diphosphate <=> Diphosphate + trans,trans-Farnesyl diphosphate (R02003, EC 2.5.1.10). Catalysed by geranylgeranyl diphosphate synthase, type II: SR187_2450.
(3) trans,trans-Farnesyl diphosphate + Isopentenyl diphosphate <=> Geranylgeranyl diphosphate. trans,trans-Farnesyl diphosphate + Isopentenyl diphosphate <=> Diphosphate + Geranylgeranyl diphosphate (R02061, EC 2.5.1.29). Catalysed by geranylgeranyl diphosphate synthase, type II: SR187_2450.

## Cysteine biosynthesis, serine => cysteine (module M00021, complete in this genome)
(1) L-Serine <=> O-Acetyl-L-serine. L-Serine + Acetyl-CoA <=> O-Acetyl-L-serine + CoA (R00586, EC 2.3.1.30). Catalysed by serine O-acetyltransferase: SR187_8815.
(2) O-Acetyl-L-serine + Hydrogen sulfide <=> L-Cysteine. O-Acetyl-L-serine + Hydrogen sulfide <=> L-Cysteine + Acetate (R00897, EC 2.5.1.47). Catalysed by cysteine synthase: SR187_2060.

## Lysine biosynthesis, DAP aminotransferase pathway, aspartate => lysine (module M00527, partly present)
(1) L-Aspartate <=> 4-Phospho-L-aspartate. Reaction R00480 (SR187_8120), as in step 1 of module M00018.
(2) 4-Phospho-L-aspartate <=> L-Aspartate 4-semialdehyde. Reaction R02291 (SR187_5605), as in step 2 of module M00018.
(3) L-Aspartate 4-semialdehyde <=> (2S,4S)-4-Hydroxy-2,3,4,5-tetrahydrodipicolinate. L-Aspartate 4-semialdehyde + Pyruvate <=> (2S,4S)-4-Hydroxy-2,3,4,5-tetrahydrodipicolinate + H2O (R10147, EC 4.3.3.7). Catalysed by 4-hydroxy-tetrahydrodipicolinate synthase: SR187_5600.
(4) (2S,4S)-4-Hydroxy-2,3,4,5-tetrahydrodipicolinate <=> 2,3,4,5-Tetrahydrodipicolinate. 2,3,4,5-Tetrahydrodipicolinate + NAD+ + H2O <=> (2S,4S)-4-Hydroxy-2,3,4,5-tetrahydrodipicolinate + NADH + H+ (R04198, EC 1.17.1.8). Catalysed by 4-hydroxy-tetrahydrodipicolinate reductase: SR187_5240. Alternatively: 2,3,4,5-Tetrahydrodipicolinate + NADP+ + H2O <=> (2S,4S)-4-Hydroxy-2,3,4,5-tetrahydrodipicolinate + NADPH + H+ (R04199, EC 1.17.1.8). Catalysed by 4-hydroxy-tetrahydrodipicolinate reductase: SR187_5240.
(5) 2,3,4,5-Tetrahydrodipicolinate <=> LL-2,6-Diaminoheptanedioate. Reaction R07613. No gene is listed for this step.
(6) LL-2,6-Diaminoheptanedioate <=> meso-2,6-Diaminoheptanedioate. Reaction R02735. No gene is listed for this step.
(7) meso-2,6-Diaminoheptanedioate <=> L-Lysine. meso-2,6-Diaminoheptanedioate <=> L-Lysine + CO2 (R00451, EC 4.1.1.20). Catalysed by diaminopimelate decarboxylase: SR187_7700.

## Shikimate pathway, phosphoenolpyruvate + erythrose-4P => chorismate (module M00022, partly present)
(1) Phosphoenolpyruvate + D-Erythrose 4-phosphate <=> 2-Dehydro-3-deoxy-D-arabino-heptonate 7-phosphate. Phosphoenolpyruvate + D-Erythrose 4-phosphate + H2O <=> 2-Dehydro-3-deoxy-D-arabino-heptonate 7-phosphate + Orthophosphate (R01826, EC 2.5.1.54). Catalysed by 3-deoxy-7-phosphoheptulonate synthase: SR187_6080.
(2) 2-Dehydro-3-deoxy-D-arabino-heptonate 7-phosphate <=> 3-Dehydroquinate. 2-Dehydro-3-deoxy-D-arabino-heptonate 7-phosphate <=> 3-Dehydroquinate + Orthophosphate (R03083, EC 4.2.3.4). Catalysed by 3-dehydroquinate synthase: SR187_6075.
(3) 3-Dehydroquinate <=> 3-Dehydroshikimate. 3-Dehydroquinate <=> 3-Dehydroshikimate + H2O (R03084, EC 4.2.1.10). Catalysed by 3-dehydroquinate dehydratase I: SR187_6125.
(4) 3-Dehydroshikimate <=> Shikimate. Reaction R02413. No gene is listed for this step.
(5) Shikimate <=> Shikimate 3-phosphate. ATP + Shikimate <=> ADP + Shikimate 3-phosphate (R02412, EC 2.7.1.71). Catalysed by shikimate kinase: SR187_6065.
(6) Shikimate 3-phosphate <=> 5-O-(1-Carboxyvinyl)-3-phosphoshikimate. Phosphoenolpyruvate + Shikimate 3-phosphate <=> Orthophosphate + 5-O-(1-Carboxyvinyl)-3-phosphoshikimate (R03460, EC 2.5.1.19). Catalysed by 3-phosphoshikimate 1-carboxyvinyltransferase: SR187_6070.
(7) 5-O-(1-Carboxyvinyl)-3-phosphoshikimate <=> Chorismate. 5-O-(1-Carboxyvinyl)-3-phosphoshikimate <=> Chorismate + Orthophosphate (R01714, EC 4.2.3.5). Catalysed by chorismate synthase: SR187_6120.

## C5 isoprenoid biosynthesis, mevalonate pathway (module M00095, partly present)
(1) Acetyl-CoA <=> Acetoacetyl-CoA. 2 Acetyl-CoA <=> CoA + Acetoacetyl-CoA (R00238, EC 2.3.1.9). Catalysed by acetyl-CoA C-acetyltransferase: SR187_2505.
(2) Acetoacetyl-CoA + Acetyl-CoA <=> (S)-3-Hydroxy-3-methylglutaryl-CoA. (S)-3-Hydroxy-3-methylglutaryl-CoA + CoA <=> Acetyl-CoA + H2O + Acetoacetyl-CoA (R01978, EC 2.3.3.10). Catalysed by hydroxymethylglutaryl-CoA synthase: SR187_2500.
(3) (S)-3-Hydroxy-3-methylglutaryl-CoA <=> (R)-Mevalonate. Reaction R02082. No gene is listed for this step.
(4) (R)-Mevalonate <=> (R)-5-Phosphomevalonate. ATP + (R)-Mevalonate <=> ADP + (R)-5-Phosphomevalonate (R02245, EC 2.7.1.36). Catalysed by mevalonate kinase: SR187_1485.
(5) (R)-5-Phosphomevalonate <=> (R)-5-Diphosphomevalonate. ATP + (R)-5-Phosphomevalonate <=> ADP + (R)-5-Diphosphomevalonate (R03245, EC 2.7.4.2). Catalysed by phosphomevalonate kinase: SR187_1495.
(6) (R)-5-Diphosphomevalonate <=> Isopentenyl diphosphate. ATP + (R)-5-Diphosphomevalonate <=> ADP + Orthophosphate + Isopentenyl diphosphate + CO2 (R01121, EC 4.1.1.33). Catalysed by diphosphomevalonate decarboxylase: SR187_1490.
(7) Isopentenyl diphosphate <=> Dimethylallyl diphosphate (R01123, EC 5.3.3.2). Catalysed by isopentenyl-diphosphate Delta-isomerase: SR187_1500.

## Trehalose biosynthesis, D-glucose-1P => trehalose (module M00565, partly present)
(1) D-Glucose 1-phosphate <=> ADP-glucose. ATP + D-Glucose 1-phosphate <=> Diphosphate + ADP-glucose (R00948, EC 2.7.7.27). Catalysed by glucose-1-phosphate adenylyltransferase: glgD (SR187_4480), SR187_4485.
(2) ADP-glucose <=> Amylose. ADP-glucose + Amylose <=> ADP + Amylose (R02421, EC 2.4.1.21). Catalysed by starch synthase: SR187_4475.
(3) Amylose <=> Starch (R02110, EC 2.4.1.18). Catalysed by 1,4-alpha-glucan branching enzyme: glgB (SR187_4470).
(4) Starch <=> Maltodextrin. Reaction R11261. No gene is listed for this step.
(5) Maltodextrin <=> 1-alpha-D-[(1->4)-alpha-D-Glucosyl](n-1)-alpha-D-glucopyranoside. Reaction R01824. No gene is listed for this step.
(6) 1-alpha-D-[(1->4)-alpha-D-Glucosyl](n-1)-alpha-D-glucopyranoside <=> alpha,alpha-Trehalose. Reaction R11256. No gene is listed for this step.

## Ornithine-ammonia cycle (module M00978, partly present)
(1) Ammonia <=> L-Glutamine. ATP + L-Glutamate + Ammonia <=> ADP + Orthophosphate + L-Glutamine (R00253, EC 6.3.1.2). Catalysed by glutamine synthetase: SR187_1005.
(2) L-Glutamine <=> Carbamoyl phosphate. 2 ATP + L-Glutamine + HCO3- + H2O <=> 2 ADP + Orthophosphate + L-Glutamate + Carbamoyl phosphate (R00575, EC 6.3.5.5). Catalysed by carbamoyl-phosphate synthase large subunit: SR187_5390; carbamoyl-phosphate synthase small subunit: SR187_5395.
(3) Carbamoyl phosphate <=> L-Citrulline. Carbamoyl phosphate + L-Ornithine <=> Orthophosphate + L-Citrulline (R01398, EC 2.1.3.3). Catalysed by ornithine carbamoyltransferase: SR187_6860.
(4) L-Citrulline <=> N-(L-Arginino)succinate. Reaction R01954. No gene is listed for this step.
(5) N-(L-Arginino)succinate <=> L-Arginine. Reaction R01086. No gene is listed for this step.
(6) L-Arginine <=> CO2 + Ammonia. Reaction R13308. No gene is listed for this step.

## Phenylalanine biosynthesis, chorismate => phenylpyruvate => phenylalanine (module M00024, partly present)
(1) Chorismate <=> Prephenate (R01715, EC 5.4.99.5). Catalysed by chorismate mutase: SR187_6685.
(2) Prephenate <=> Phenylpyruvate. Prephenate <=> Phenylpyruvate + H2O + CO2 (R01373, EC 4.2.1.51). Catalysed by prephenate dehydratase: SR187_6060.
(3) Phenylpyruvate <=> L-Phenylalanine. Reaction R00694. No gene is listed for this step.

## Further reactions
(S)-3-Hydroxy-3-methylglutaryl-CoA <=> (R)-Mevalonate. (R)-Mevalonate + CoA + 2 NAD+ <=> (S)-3-Hydroxy-3-methylglutaryl-CoA + 2 NADH + 2 H+ (R02081, EC 1.1.1.88). Catalysed by hydroxymethylglutaryl-CoA reductase: SR187_2495.
2-Phosphoglycolate <=> Glycolate. 2-Phosphoglycolate + H2O <=> Glycolate + Orthophosphate (R01334, EC 3.1.3.18). Catalysed by phosphoglycolate phosphatase: SR187_6625.
Glycine <=> L-Serine. 5,10-Methylenetetrahydrofolate + Glycine + H2O <=> Tetrahydrofolate + L-Serine (R00945, EC 2.1.2.1). Catalysed by glycine hydroxymethyltransferase: SR187_5145, SR187_5760.
Glycine <=> Ammonia. Glycine + Tetrahydrofolate + NAD+ <=> 5,10-Methylenetetrahydrofolate + Ammonia + CO2 + NADH + H+ (R01221, EC 1.4.1.27). Catalysed by dihydrolipoyl dehydrogenase: SR187_8340.
5-Amino-6-(5'-phospho-D-ribitylamino)uracil <=> 5-Amino-6-(1-D-ribitylamino)uracil. 5-Amino-6-(5'-phospho-D-ribitylamino)uracil + H2O <=> 5-Amino-6-(1-D-ribitylamino)uracil + Orthophosphate (R07280, EC 3.1.3.104). Catalysed by 5-amino-6-(5-phospho-D-ribitylamino)uracil phosphatase: SR187_8000.
Riboflavin <=> FMN. ATP + Riboflavin <=> ADP + FMN (R00549, EC 2.7.1.26). Catalysed by riboflavin kinase / FMN adenylyltransferase: SR187_4080.
FMN <=> FAD. ATP + FMN <=> Diphosphate + FAD (R00161, EC 2.7.7.2). Catalysed by riboflavin kinase / FMN adenylyltransferase: SR187_4080.
1,4-Dihydroxy-2-naphthoate + all-trans-Polyprenyl diphosphate <=> Demethylmenaquinol. all-trans-Polyprenyl diphosphate + 1,4-Dihydroxy-2-naphthoate <=> Demethylmenaquinol + Diphosphate + CO2 (R10757, EC 2.5.1.74). Catalysed by 1,4-dihydroxy-2-naphthoate polyprenyltransferase: SR187_7900.
D-Fructose 6-phosphate <=> D-Mannose 6-phosphate. D-Mannose 6-phosphate <=> D-Fructose 6-phosphate (R00772, EC 5.3.1.8). Catalysed by mannose-6-phosphate isomerase: SR187_2680.
Anthraniloyl-CoA <=> 2-Methylquinolin-4-ol. Anthraniloyl-CoA + 2 Malonyl-CoA <=> 2-Methylquinolin-4-ol + 3 CO2 + 3 CoA (R12049, EC 2.3.1.-). Catalysed by acyl carrier protein: SR187_0250, SR187_8095.
L-Methionine <=> S-Adenosyl-L-methionine. Orthophosphate + Diphosphate + S-Adenosyl-L-methionine <=> ATP + L-Methionine + H2O (R00177, EC 2.5.1.6). Catalysed by S-adenosylmethionine synthetase: SR187_2620.
L-Arogenate <=> L-Phenylalanine. L-Arogenate <=> L-Phenylalanine + H2O + CO2 (R00691, EC 4.2.1.51). Catalysed by prephenate dehydratase: SR187_6060.
L-Glutamate + L-Cysteine => gamma-L-Glutamyl-L-cysteine. ATP + L-Glutamate + L-Cysteine <=> ADP + Orthophosphate + gamma-L-Glutamyl-L-cysteine (R00894, EC 6.3.2.2). Catalysed by glutamate---cysteine ligase: gshB (SR187_8970).
trans,trans-Farnesyl diphosphate <=> di-trans,poly-cis-Undecaprenyl diphosphate. trans,trans-Farnesyl diphosphate + 8 Isopentenyl diphosphate <=> di-trans,poly-cis-Undecaprenyl diphosphate + 8 Diphosphate (R06447, EC 2.5.1.31). Catalysed by undecaprenyl diphosphate synthase: SR187_8955.
Acyl-carrier protein + Malonyl-CoA <=> Malonyl-[acyl-carrier protein]. Malonyl-CoA + Acyl-carrier protein <=> CoA + Malonyl-[acyl-carrier protein] (R01626, EC 2.3.1.39). Catalysed by [acyl-carrier-protein] S-malonyltransferase: SR187_8085.
Acetyl-CoA <=> Malonyl-CoA. ATP + Acetyl-CoA + HCO3- <=> ADP + Orthophosphate + Malonyl-CoA (R00742, EC 6.4.1.2). Catalysed by acetyl-CoA carboxylase, biotin carboxylase subunit: SR187_8060; acetyl-CoA carboxylase carboxyl transferase subunit alpha: SR187_8050; acetyl-CoA carboxylase carboxyl transferase subunit beta: SR187_8055; acetyl-CoA carboxylase biotin carboxyl carrier protein: SR187_8070.
cis-beta-D-Glucosyl-2-hydroxycinnamate <=> cis-2-Hydroxycinnamate. cis-beta-D-Glucosyl-2-hydroxycinnamate + H2O <=> cis-2-Hydroxycinnamate + D-Glucose (R04998, EC 3.2.1.21). Catalysed by beta-glucosidase: SR187_9930, SR187_9940.
Malonyl-CoA <=> Dodecanoyl-[acyl-carrier protein]. Malonyl-CoA + Acetyl-CoA <=> Dodecanoyl-[acyl-carrier protein] (R11671). Catalysed by 3-oxoacyl-[acyl-carrier protein] reductase: SR187_2780, SR187_8080; [acyl-carrier-protein] S-malonyltransferase: SR187_8085.
Phosphoenolpyruvate + Glycerone <=> Pyruvate + Glycerone phosphate (R01012, EC 2.7.1.121). Catalysed by phosphoenolpyruvate---glycerone phosphotransferase subunit DhaK: dhaK (SR187_8920).
Pyruvate <=> Phosphoenolpyruvate. ATP + Pyruvate <=> ADP + Phosphoenolpyruvate (R00200, EC 2.7.1.40). Catalysed by pyruvate kinase: SR187_3940.
Pyruvate <=> Acetyl-CoA. Pyruvate + CoA + NAD+ <=> Acetyl-CoA + CO2 + NADH + H+ (R00209, EC 1.2.1.104). Catalysed by pyruvate dehydrogenase E1 component subunit alpha: SR187_8360; pyruvate dehydrogenase E1 component subunit beta: SR187_8355; dihydrolipoyl dehydrogenase: SR187_8340; pyruvate dehydrogenase E2 component (dihydrolipoyllysine-residue acetyltransferase): SR187_8350.
Pyruvate <=> Acetyl-CoA. 2 Reduced ferredoxin + Acetyl-CoA + CO2 + 2 H+ <=> 2 Oxidized ferredoxin + Pyruvate + CoA (R01196, EC 1.2.7.1). Catalysed by pyruvate-ferredoxin/flavodoxin oxidoreductase: SR187_4460.
Dimethylallyl diphosphate <=> tRNA containing 6-isopentenyladenosine. Dimethylallyl diphosphate + tRNA adenine <=> Diphosphate + tRNA containing 6-isopentenyladenosine (R01122, EC 2.5.1.75). Catalysed by tRNA dimethylallyltransferase: SR187_6390.
(S)-2-Acetolactate <=> (R)-Acetoin. (S)-2-Acetolactate <=> (R)-Acetoin + CO2 (R02948, EC 4.1.1.5). Catalysed by acetolactate decarboxylase: SR187_6570.
L-Valine <=> 3-Methyl-2-oxobutanoic acid. L-Valine + Pyruvate <=> 3-Methyl-2-oxobutanoic acid + L-Alanine (R01215, EC 2.6.1.66). Catalysed by alanine-synthesizing transaminase: SR187_1760.
2-Oxoglutarate <=> Succinyl-CoA. 2-Oxoglutarate + CoA + NAD+ <=> Succinyl-CoA + CO2 + NADH + H+ (R08549, EC 1.2.1.105). Catalysed by dihydrolipoyl dehydrogenase: SR187_8340.
3-Phospho-D-glycerate <=> 3-Phospho-D-glyceroyl phosphate. ATP + 3-Phospho-D-glycerate <=> ADP + 3-Phospho-D-glyceroyl phosphate (R01512, EC 2.7.2.3). Catalysed by phosphoglycerate kinase: SR187_0975.
3-Phospho-D-glycerate <=> 3-Phosphonooxypyruvate. 3-Phospho-D-glycerate + NAD+ <=> 3-Phosphonooxypyruvate + NADH + H+ (R01513, EC 1.1.1.95). Catalysed by D-3-phosphoglycerate dehydrogenase / 2-oxoglutarate reductase: SR187_3210.
L-Serine <=> Pyruvate. L-Serine <=> Pyruvate + Ammonia (R00220, EC 4.3.1.17, 4.3.1.19). Catalysed by L-serine dehydratase: SR187_10025, SR187_10030; threonine dehydratase: SR187_8565.
L-Serine <=> O-Phospho-L-serine. O-Phospho-L-serine + H2O <=> L-Serine + Orthophosphate (R00582, EC 3.1.3.3). Catalysed by phosphoserine phosphatase: serB (SR187_6630).
O-Phospho-L-serine <=> 3-Phosphonooxypyruvate. O-Phospho-L-serine + 2-Oxoglutarate <=> 3-Phosphonooxypyruvate + L-Glutamate (R04173, EC 2.6.1.52). Catalysed by phosphoserine aminotransferase: SR187_3200.
L-Cystathionine <=> L-Homocysteine. L-Cystathionine + H2O <=> L-Homocysteine + Ammonia + Pyruvate (R01286, EC 4.4.1.13). Catalysed by cysteine-S-conjugate beta-lyase: SR187_3110.
